GCA_051201525.1 (dienerlab/2026_strain_course): L-threonine biosynthesis
Organism: an organism or community that the file does not name
3 reactions and 2 genes.

1. ATP:L-homoserine O-phosphotransferase (rxn01300_c0), EC 2.7.1.39
   ATP + L-Homoserine -> H+ + ADP + O-Phospho-L-homoserine  (cytosol)
   Genes: CP170812_1_1874

2. O-phospho-L-homoserine phosphate-lyase (adding water;L-threonine-forming) (rxn01069_c0), EC 4.2.3.1
   H2O + O-Phospho-L-homoserine <-> Phosphate + L-Threonine  (cytosol)
   Genes: CP170812_1_1750

3. O-Phospho-4-hydroxy-L-threonine phospho-lyase (adding water) (rxn03446_c0), EC 4.2.3.1
   H2O + 4-(Phosphonooxy)-threonine <-> Phosphate + 4-Hydroxy-L-threonine  (cytosol)
   Genes: CP170812_1_1750

Genes: CP170812_1_1750, CP170812_1_1874